Novobiocin biosynthesis in Mycobacterium smegmatis (strain ATCC 700084 / mc(2)155)
Subsystem of Path2Models BMID000000142492, a genome-scale metabolic model of Mycobacterium smegmatis (strain ATCC 700084 / mc(2)155). It holds 2 reactions and 4 genes.
The model assigns no subsystems; reactions are grouped by the KEGG pathway of their KEGG reaction, so a group may be only a fragment of its pathway. Arrows are two-way because the pipeline did not curate directions.

- 2-oxoglutarate + L-tyrosine zwitterion ⇌ 3-(4-hydroxyphenyl)pyruvate + L-glutamate in the intracellular. L-tyrosine:2-oxoglutarate aminotransferase (EC 2.6.1.1, 2.6.1.5, 2.6.1.57, 2.6.1.9), encoded by MSMEI_1455 or MSMEI_3124 or MSMEI_6185.
- prephenate + NAD(+) ⇌ NADH(2-) + CO(2) + 3-(4-hydroxyphenyl)pyruvate in the intracellular. Prephenate:NAD+ oxidoreductase(decarboxylating) (EC 1.3.1.12, 1.3.1.43, 1.3.1.52), encoded by MSMEI_6163.